Galactose metabolism in Sarcina nov ERR1022316
Subsystem of AGORA2 Sarcina nov ERR1022316, a genome-scale metabolic model of Sarcina nov ERR1022316, version 2.01. It holds 5 reactions and 12 genes.

reaction | equation | compartment | EC | gene rule | PMID
UTP-Glucose-1-Phosphate Uridylyltransferase | D-Glucose 1-phosphate + proton + UTP <=> Diphosphate + UDPglucose | cytosol | 2.7.7.9 | ERR1022316.contigs.RAST.CDS.5 or ERR1022316.contigs.RAST.CDS.145 or ERR1022316.contigs.RAST.CDS.1418 or ERR1022316.contigs.RAST.CDS.2952 or ERR1022316.contigs.RAST.CDS.2953 | -
UDPglucose 4-Epimerase | UDPglucose <=> UDP-D-galactose(2-) | cytosol | 5.1.3.2 | ERR1022316.contigs.RAST.CDS.1394 | -
Galactose-1-Phosphate Uridylyltransferase | D-galactopyranose 1-phosphate + proton + UTP <=> Diphosphate + UDP-D-galactose(2-) | cytosol | 2.7.7.10, 2.7.7.64 | ERR1022316.contigs.RAST.CDS.1899 | -
b-galactosidase | Water + Lactose => D-Galactose + D-glucose | cytosol | 3.2.1.23 | ERR1022316.contigs.RAST.CDS.135 or ERR1022316.contigs.RAST.CDS.3120 or ERR1022316.contigs.RAST.CDS.2530 or ERR1022316.contigs.RAST.CDS.1970 | -
Galactokinase | ATP + D-Galactose => ADP + D-galactopyranose 1-phosphate + proton | cytosol | 2.7.1.6 | ERR1022316.contigs.RAST.CDS.1898 | -

Genes: ERR1022316.contigs.RAST.CDS.1898, ERR1022316.contigs.RAST.CDS.1899, ERR1022316.contigs.RAST.CDS.5, ERR1022316.contigs.RAST.CDS.145, ERR1022316.contigs.RAST.CDS.1418, ERR1022316.contigs.RAST.CDS.2952, ERR1022316.contigs.RAST.CDS.2953, ERR1022316.contigs.RAST.CDS.135, ERR1022316.contigs.RAST.CDS.3120, ERR1022316.contigs.RAST.CDS.2530, ERR1022316.contigs.RAST.CDS.1970, ERR1022316.contigs.RAST.CDS.1394